# Metabolic pathways - Kwoniella newhampshirensis (part 8 of 8)
KEGG pathway kne01100
Organism: Kwoniella newhampshirensis (Eukaryotes > Fungi > Basidiomycetes > Tremellomycetes)
Projected from a reference pathway through KEGG orthologs, so not all of it need apply to this organism.

## Further reactions
Imidazole-4-acetaldehyde <=> Imidazole-4-acetate. Imidazole-4-acetaldehyde + NAD+ + H2O <=> Imidazole-4-acetate + NADH + H+ (R04065, EC 1.2.1.3). Catalysed by aldehyde dehydrogenase (NAD+): IAR55_002622, IAR55_004645, IAR55_007147; aldehyde dehydrogenase family 7 member A1: IAR55_004299.
5alpha-Pregnane-3,20-dione <=> Progesterone. 5alpha-Pregnane-3,20-dione + NADP+ <=> Progesterone + NADPH + H+ (R02208, EC 1.3.1.22). Catalysed by 3-oxo-5-alpha-steroid 4-dehydrogenase 1: IAR55_001757.
Nicotinamide-beta-riboside <=> Nicotinamide D-ribonucleotide. Nicotinamide D-ribonucleotide + H2O <=> Nicotinamide-beta-riboside + Orthophosphate (R02323, EC 3.1.3.5). Catalysed by 5'-nucleotidase: IAR55_007135.
Nicotinamide D-ribonucleotide <=> NAD+. NAD+ + H2O <=> AMP + Nicotinamide D-ribonucleotide (R00103, EC 3.6.1.22). Catalysed by NAD+ diphosphatase: IAR55_003418.
Nicotinamide D-ribonucleotide <=> NAD+. ATP + Nicotinamide D-ribonucleotide <=> Diphosphate + NAD+ (R00137, EC 2.7.7.1, 2.7.7.18). Catalysed by nicotinamide mononucleotide adenylyltransferase: IAR55_006797; nicotinamide-nucleotide adenylyltransferase: IAR55_004818.
Nicotinamide-beta-riboside <=> Nicotinamide D-ribonucleotide. ATP + Nicotinamide-beta-riboside <=> ADP + Nicotinamide D-ribonucleotide (R02324, EC 2.7.1.22). Catalysed by nicotinamide/nicotinate riboside kinase: IAR55_004042.
L-Rhamnofuranose <=> L-Rhamnono-1,4-lactone. L-Rhamnofuranose + NAD+ <=> L-Rhamnono-1,4-lactone + NADH + H+ (R03942, EC 1.1.1.173). Catalysed by L-rhamnose 1-dehydrogenase: IAR55_000057 (92177317).
L-Rhamnonate <=> 2-Dehydro-3-deoxy-L-rhamnonate. L-Rhamnonate <=> 2-Dehydro-3-deoxy-L-rhamnonate + H2O (R03774, EC 4.2.1.90). Catalysed by L-rhamnonate dehydratase: IAR55_000056 (92177316).
Deoxycytidine <=> Deoxyuridine. Deoxycytidine + H2O <=> Deoxyuridine + Ammonia (R02485, EC 3.5.4.5). Catalysed by cytidine deaminase: IAR55_001028.
Deoxyuridine <=> dUMP. dUMP + H2O <=> Deoxyuridine + Orthophosphate (R02102, EC 3.1.3.5, 3.1.3.89). Catalysed by 5'-nucleotidase: IAR55_007135; 5'-deoxynucleotidase: IAR55_005710.
(R)-Lactaldehyde <=> Methylglyoxal. (R)-Lactaldehyde + NAD+ <=> Methylglyoxal + NADH + H+ (R02527, EC 1.1.1.79). Catalysed by glyoxylate/hydroxypyruvate reductase: IAR55_001196.
(R)-S-Lactoylglutathione <=> Methylglyoxal. (R)-S-Lactoylglutathione <=> Glutathione + Methylglyoxal (R02530, EC 4.4.1.5). Catalysed by lactoylglutathione lyase: IAR55_003888 (92181146).
N-Trimethyl-2-aminoethylphosphonate <=> CMP-N-trimethyl-2-aminoethylphosphonate. CTP + N-Trimethyl-2-aminoethylphosphonate <=> Diphosphate + CMP-N-trimethyl-2-aminoethylphosphonate (R02590, EC 2.7.7.15). Catalysed by choline-phosphate cytidylyltransferase: IAR55_006536.
beta-D-Fructose 6-phosphate <=> alpha-D-Glucose 6-phosphate. alpha-D-Glucose 6-phosphate <=> beta-D-Fructose 6-phosphate (R02740, EC 5.3.1.9). Catalysed by glucose-6-phosphate isomerase: IAR55_000234.
3-Oxoacyl-[acyl-carrier protein] <=> (3R)-3-Hydroxyacyl-[acyl-carrier protein]. (3R)-3-Hydroxyacyl-[acyl-carrier protein] + NADP+ <=> 3-Oxoacyl-[acyl-carrier protein] + NADPH + H+ (R02767, EC 1.1.1.100). Catalysed by 3-oxoacyl-[acyl-carrier protein] reductase: IAR55_007189.
XTP <=> Xanthosine 5'-phosphate. XTP + H2O <=> Xanthosine 5'-phosphate + Diphosphate (R02720, EC 3.6.1.66). Catalysed by XTP/dITP diphosphohydrolase: IAR55_001699.
Pantetheine <=> Pantetheine 4'-phosphate. ATP + Pantetheine <=> ADP + Pantetheine 4'-phosphate (R02971, EC 2.7.1.33). Catalysed by type II pantothenate kinase: IAR55_001033.
Leukotriene B4 <=> Leukotriene A4. Leukotriene A4 + H2O <=> Leukotriene B4 (R03057, EC 3.3.2.6). Catalysed by leukotriene-A4 hydrolase: IAR55_003691 (92180949).
O-Acetyl-L-homoserine <=> L-Cystathionine. O-Acetyl-L-homoserine + L-Cysteine <=> L-Cystathionine + Acetate (R03217, EC 2.5.1.48). Catalysed by cystathionine gamma-synthase: IAR55_002321.
4-Trimethylammoniobutanal <=> 4-Trimethylammoniobutanoate. 4-Trimethylammoniobutanal + NAD+ + H2O <=> 4-Trimethylammoniobutanoate + NADH + H+ (R03283, EC 1.2.1.3). Catalysed by aldehyde dehydrogenase (NAD+): IAR55_002622, IAR55_004645, IAR55_007147; aldehyde dehydrogenase family 7 member A1: IAR55_004299.
4-Trimethylammoniobutanoate <=> Carnitine. 4-Trimethylammoniobutanoate + 2-Oxoglutarate + Oxygen <=> Carnitine + Succinate + CO2 (R02397, EC 1.14.11.1). Catalysed by gamma-butyrobetaine dioxygenase: IAR55_006512 (92183770).
Pseudouridine <=> Pseudouridine 5'-phosphate. ATP + Pseudouridine <=> ADP + Pseudouridine 5'-phosphate (R03315, EC 2.7.1.83). Catalysed by pseudouridylate synthase / pseudouridine kinase: IAR55_002188.
N6,N6,N6-Trimethyl-L-lysine <=> (3S)-3-Hydroxy-N6,N6,N6-trimethyl-L-lysine. N6,N6,N6-Trimethyl-L-lysine + 2-Oxoglutarate + Oxygen <=> (3S)-3-Hydroxy-N6,N6,N6-trimethyl-L-lysine + Succinate + CO2 (R03451, EC 1.14.11.8). Catalysed by trimethyllysine dioxygenase: IAR55_007089 (92184347).
2-Hydroxyglutarate <=> 2-Oxoglutarate. 2-Hydroxyglutarate + FAD <=> 2-Oxoglutarate + FADH2 (R03534, EC 1.1.99.2). Catalysed by 2-hydroxyglutarate dehydrogenase: IAR55_004439 (92181697).
Cyanate <=> Carbamate. Cyanate + H+ + HCO3- <=> CO2 + Carbamate (R03546, EC 4.2.1.104). Catalysed by cyanate lyase: IAR55_005716 (92182974).
Carbamate <=> Carbamoyl phosphate. ATP + Carbamate <=> ADP + Carbamoyl phosphate (R01395, EC 6.3.5.5). Catalysed by carbamoyl-phosphate synthase large subunit: IAR55_001283; carbamoyl-phosphate synthase small subunit: IAR55_005876; carbamoyl-phosphate synthase / aspartate carbamoyltransferase: IAR55_003635.
D-Allose 6-phosphate <=> D-Allulose 6-phosphate (R09030, EC 5.3.1.6). Catalysed by ribose 5-phosphate isomerase B: IAR55_004475.
Glutaminyl-tRNA <=> L-Glutamine. ATP + L-Glutamine + tRNA(Gln) <=> AMP + Diphosphate + Glutaminyl-tRNA (R03652, EC 6.1.1.18). Catalysed by glutaminyl-tRNA synthetase: IAR55_001493 (92178752).
2-Dehydro-3-deoxy-L-fuconate <=> L-Fuconate. L-Fuconate <=> 2-Dehydro-3-deoxy-L-fuconate + H2O (R03688, EC 4.2.1.68). Catalysed by L-fuconate dehydratase: IAR55_000545 (92177805).
Aminoacetone <=> Methylglyoxal. Aminoacetone + H2O + Oxygen <=> Methylglyoxal + Ammonia + Hydrogen peroxide (R02529, EC 1.4.3.21). Catalysed by primary-amine oxidase: IAR55_000004, IAR55_000648, IAR55_003336, IAR55_005560, IAR55_007154.
Phylloquinone <=> Phylloquinol. Phylloquinone + NADH + H+ <=> Phylloquinol + NAD+ (R03816, EC 1.6.5.2). Catalysed by NAD(P)H dehydrogenase (quinone): IAR55_000164, IAR55_006345.
Tryparedoxin <=> Tryparedoxin disulfide. 2'-Deoxyribonucleoside diphosphate + Tryparedoxin disulfide + H2O <=> Ribonucleoside diphosphate + Tryparedoxin (R08363, EC 1.17.4.1). Catalysed by ribonucleoside-diphosphate reductase subunit M1: IAR55_003495; ribonucleoside-diphosphate reductase subunit M2: IAR55_004712, IAR55_006080.
Protein lysine <=> Protein N6-methyl-L-lysine. Protein lysine + S-Adenosyl-L-methionine <=> Protein N6-methyl-L-lysine + S-Adenosyl-L-homocysteine (R03875, EC 2.1.1.354, 2.1.1.357, 2.1.1.359, 2.1.1.360). Catalysed by [histone H3]-lysine4 N-trimethyltransferase SETD1: IAR55_002877 (92180135); [histone H3]-lysine79 N-trimethyltransferase: IAR55_006174 (92183432); [histone H3]-lysine36 N-dimethyltransferase SETMAR: IAR55_002513 (92179771); [histone H3]-lysine36 N-trimethyltransferase: IAR55_004126 (92181384).
Protein N6-methyl-L-lysine <=> Protein N6,N6-dimethyl-L-lysine. S-Adenosyl-L-methionine + Protein N6-methyl-L-lysine <=> S-Adenosyl-L-homocysteine + Protein N6,N6-dimethyl-L-lysine (R04866, EC 2.1.1.354, 2.1.1.357, 2.1.1.359, 2.1.1.360, 2.1.1.362). Catalysed by [histone H3]-lysine4 N-trimethyltransferase SETD1: IAR55_002877; [histone H3]-lysine79 N-trimethyltransferase: IAR55_006174; [histone H4]-N-methyl-L-lysine20 N-methyltransferase: IAR55_001050 (92178309); [histone H3]-lysine36 N-dimethyltransferase SETMAR: IAR55_002513; [histone H3]-lysine36 N-trimethyltransferase: IAR55_004126.
Protein N6,N6-dimethyl-L-lysine <=> Protein N6,N6,N6-trimethyl-L-lysine. S-Adenosyl-L-methionine + Protein N6,N6-dimethyl-L-lysine <=> S-Adenosyl-L-homocysteine + Protein N6,N6,N6-trimethyl-L-lysine (R04867, EC 2.1.1.354, 2.1.1.359, 2.1.1.360). Catalysed by [histone H3]-lysine4 N-trimethyltransferase SETD1: IAR55_002877; [histone H3]-lysine79 N-trimethyltransferase: IAR55_006174; [histone H3]-lysine36 N-trimethyltransferase: IAR55_004126.
Glutaminyl-tRNA <=> L-Glutamyl-tRNA(Gln). Glutaminyl-tRNA + L-Glutamate + Orthophosphate + ADP <=> L-Glutamyl-tRNA(Gln) + L-Glutamine + ATP + H2O (R03905, EC 6.3.5.7). Catalysed by aspartyl-tRNA(Asn)/glutamyl-tRNA(Gln) amidotransferase subunit A: IAR55_005726 (92182984); aspartyl-tRNA(Asn)/glutamyl-tRNA(Gln) amidotransferase subunit B: IAR55_003296 (92180554).
3-Hydroxyisovaleryl-CoA <=> 3-Methylcrotonyl-CoA. 3-Hydroxyisovaleryl-CoA <=> 3-Methylcrotonyl-CoA + H2O (R04137, EC 4.2.1.17). Catalysed by enoyl-CoA hydratase: IAR55_001956.
Globoside <=> alpha-D-Galactosyl-(1->4)-beta-D-galactosyl-(1->4)-beta-D-glucosyl-(1<->1)-ceramide. alpha-D-Galactosyl-(1->4)-beta-D-galactosyl-(1->4)-beta-D-glucosyl-(1<->1)-ceramide + N-Acetyl-D-galactosamine <=> Globoside + H2O (R04184, EC 3.2.1.52). Catalysed by hexosaminidase: IAR55_007053.
(2S,3S)-3-Hydroxy-2-methylbutanoyl-CoA <=> 2-Methylacetoacetyl-CoA. (2S,3S)-3-Hydroxy-2-methylbutanoyl-CoA + NAD+ <=> 2-Methylacetoacetyl-CoA + NADH + H+ (R04203, EC 1.1.1.35). Catalysed by 3-hydroxyacyl-CoA dehydrogenase: IAR55_003955.
(2S,3S)-3-Hydroxy-2-methylbutanoyl-CoA <=> 2-Methylbut-2-enoyl-CoA. (2S,3S)-3-Hydroxy-2-methylbutanoyl-CoA <=> 2-Methylbut-2-enoyl-CoA + H2O (R04204, EC 4.2.1.17). Catalysed by enoyl-CoA hydratase: IAR55_001956.
2-Methylbut-2-enoyl-CoA <=> (S)-2-Methylbutanoyl-CoA. (S)-2-Methylbutanoyl-CoA + Acceptor <=> 2-Methylbut-2-enoyl-CoA + Reduced acceptor (R03172, EC 1.3.8.5, 1.3.8.7). Catalysed by acyl-CoA dehydrogenase: IAR55_005322, IAR55_006254; short-chain 2-methylacyl-CoA dehydrogenase: IAR55_002996.
CMP-2-aminoethylphosphonate <=> Diacylglyceryl-2-aminoethylphosphonate. CMP-2-aminoethylphosphonate + 1,2-Diacyl-sn-glycerol <=> CMP + Diacylglyceryl-2-aminoethylphosphonate (R04920, EC 2.7.8.1). Catalysed by ethanolaminephosphotransferase: IAR55_005642.
O-1-Alk-1-enyl-2-acyl-sn-glycero-3-phosphoethanolamine <=> 1-Alkenyl-2-acylglycerol. O-1-Alk-1-enyl-2-acyl-sn-glycero-3-phosphoethanolamine + CMP <=> 1-Alkenyl-2-acylglycerol + CDP-ethanolamine (R07384, EC 2.7.8.1). Catalysed by ethanolaminephosphotransferase: IAR55_005642.
O-1-Alk-1-enyl-2-acyl-sn-glycero-3-phosphoethanolamine <=> 2-Acyl-1-(1-alkenyl)-sn-glycero-3-phosphate. O-1-Alk-1-enyl-2-acyl-sn-glycero-3-phosphoethanolamine + H2O <=> 2-Acyl-1-(1-alkenyl)-sn-glycero-3-phosphate + Ethanolamine (R07385, EC 3.1.4.4). Catalysed by phospholipase D1/2: IAR55_002613, IAR55_004839.
Phosphatidylinositol-3,4,5-trisphosphate <=> 1-Phosphatidyl-D-myo-inositol 4,5-bisphosphate. Phosphatidylinositol-3,4,5-trisphosphate + H2O <=> 1-Phosphatidyl-D-myo-inositol 4,5-bisphosphate + Orthophosphate (R04513, EC 3.1.3.67). Catalysed by phosphatidylinositol-3,4,5-trisphosphate 3-phosphatase and dual-specificity protein phosphatase PTEN: IAR55_005463.
N-Acetyl-D-galactosaminyl-(N-acetylneuraminyl)-D-galactosyl-D-glucosylceramide <=> GM3. N-Acetyl-D-galactosaminyl-(N-acetylneuraminyl)-D-galactosyl-D-glucosylceramide + H2O <=> GM3 + N-Acetyl-D-galactosamine (R04586, EC 3.2.1.52). Catalysed by hexosaminidase: IAR55_007053.
5-Hydroxyindoleacetaldehyde <=> 5-Hydroxyindoleacetate. 5-Hydroxyindoleacetaldehyde + NAD+ + H2O <=> 5-Hydroxyindoleacetate + H+ + NADH (R04903, EC 1.2.1.3). Catalysed by aldehyde dehydrogenase (NAD+): IAR55_002622, IAR55_004645, IAR55_007147; aldehyde dehydrogenase family 7 member A1: IAR55_004299.
5-Hydroxykynurenamine <=> 5-Hydroxykynurenine. 5-Hydroxykynurenamine + CO2 <=> 5-Hydroxykynurenine (R04909, EC 4.1.1.28). Catalysed by aromatic-L-amino-acid/L-tryptophan decarboxylase: IAR55_005908.
Se-Methyl-L-selenocysteine <=> Methaneselenol. Se-Methyl-L-selenocysteine + H2O <=> Pyruvate + Ammonia + Methaneselenol (R09366, EC 4.4.1.1). Catalysed by cystathionine gamma-lyase: IAR55_003044.
L-Selenocysteine <=> L-Selenocystathionine. O-Phosphorylhomoserine + L-Selenocysteine <=> L-Selenocystathionine + Orthophosphate (R04944, EC 2.5.1.48). Catalysed by cystathionine gamma-synthase: IAR55_002321.
Selenohomocysteine <=> L-Selenomethionine. Selenohomocysteine + 5-Methyltetrahydropteroyltri-L-glutamate <=> L-Selenomethionine + Tetrahydropteroyltri-L-glutamate (R09365, EC 2.1.1.14). Catalysed by 5-methyltetrahydropteroyltriglutamate--homocysteine methyltransferase: IAR55_006109.
L-Selenomethionine <=> Methaneselenol. L-Selenomethionine + H2O <=> Methaneselenol + Ammonia + 2-Oxobutanoate (R04770, EC 4.4.1.1). Catalysed by cystathionine gamma-lyase: IAR55_003044.
L-Selenomethionine <=> Selenomethionyl-tRNA(Met). ATP + L-Selenomethionine + tRNA(Met) <=> AMP + Diphosphate + Selenomethionyl-tRNA(Met) (R04773, EC 6.1.1.10). Catalysed by methionyl-tRNA synthetase: IAR55_001453 (92178712), IAR55_002952 (92180210).
L-Selenocysteine <=> L-Selenocystathionine. O-Succinyl-L-homoserine + L-Selenocysteine <=> L-Selenocystathionine + Succinate (R04946, EC 2.5.1.48). Catalysed by cystathionine gamma-synthase: IAR55_002321.
GA2 <=> Lactosylceramide. GA2 + H2O <=> Lactosylceramide + N-Acetyl-D-galactosamine (R03492, EC 3.2.1.52). Catalysed by hexosaminidase: IAR55_007053.
trans-3-Chloroacrylic acid <=> trans-3-Chloroallyl aldehyde. trans-3-Chloroallyl aldehyde + H2O <=> trans-3-Chloroacrylic acid + 2 H+ (R05237, EC 1.2.1.3). Catalysed by aldehyde dehydrogenase (NAD+): IAR55_002622, IAR55_004645, IAR55_007147.
trans-3-Chloroallyl aldehyde <=> trans-3-Chloro-2-propene-1-ol. trans-3-Chloro-2-propene-1-ol + NAD+ <=> trans-3-Chloroallyl aldehyde + NADH + H+ (R05233, EC 1.1.1.1). Catalysed by S-(hydroxymethyl)glutathione dehydrogenase / alcohol dehydrogenase: IAR55_000040; alcohol dehydrogenase, propanol-preferring: IAR55_001341, IAR55_003295.
cis-3-Chloroacrylic acid <=> cis-3-Chloroallyl aldehyde. cis-3-Chloroallyl aldehyde + H2O <=> cis-3-Chloroacrylic acid + 2 H+ (R05238, EC 1.2.1.3). Catalysed by aldehyde dehydrogenase (NAD+): IAR55_002622, IAR55_004645, IAR55_007147.
cis-3-Chloroallyl aldehyde <=> cis-3-Chloro-2-propene-1-ol. cis-3-Chloro-2-propene-1-ol + NAD+ <=> cis-3-Chloroallyl aldehyde + NADH + H+ (R05234, EC 1.1.1.1). Catalysed by S-(hydroxymethyl)glutathione dehydrogenase / alcohol dehydrogenase: IAR55_000040; alcohol dehydrogenase, propanol-preferring: IAR55_001341, IAR55_003295.
Chloroacetic acid <=> Chloroacetaldehyde. Chloroacetaldehyde + NAD+ + H2O <=> Chloroacetic acid + NADH + H+ (R05286, EC 1.2.1.3). Catalysed by aldehyde dehydrogenase (NAD+): IAR55_002622, IAR55_004645, IAR55_007147.
Chloroacetic acid <=> Glycolate. Chloroacetic acid + H2O <=> Glycolate + Hydrochloric acid (R05287, EC 3.8.1.2). Catalysed by 2-haloacid dehalogenase: IAR55_003137 (92180395), IAR55_005969 (92183227).
cis-2-Chloro-4-carboxymethylenebut-2-en-1,4-olide <=> 2-Chloromaleylacetate. cis-2-Chloro-4-carboxymethylenebut-2-en-1,4-olide + H2O <=> 2-Chloromaleylacetate (R05511, EC 3.1.1.45). Catalysed by carboxymethylenebutenolidase: IAR55_003028, IAR55_004397.
1-Phosphatidyl-1D-myo-inositol 3,5-bisphosphate <=> 1-Phosphatidyl-1D-myo-inositol 3-phosphate. ATP + 1-Phosphatidyl-1D-myo-inositol 3-phosphate <=> ADP + 1-Phosphatidyl-1D-myo-inositol 3,5-bisphosphate (R05802, EC 2.7.1.150). Catalysed by 1-phosphatidylinositol-3-phosphate 5-kinase: IAR55_001172 (92178431), IAR55_002825 (92180083).
L-Allothreonine <=> Glycine. L-Allothreonine <=> Glycine + Acetaldehyde (R06171, EC 4.1.2.48). Catalysed by threonine aldolase: IAR55_000995.
D-Arabitol <=> D-Ribulose. D-Arabitol + NAD+ <=> D-Ribulose + NADH + H+ (R07134, EC 1.1.1.250). Catalysed by D-arabinitol 2-dehydrogenase: IAR55_000838 (92178097).
D-Arabitol <=> D-Xylulose. D-Arabitol + NADP+ <=> D-Xylulose + NADPH + H+ (R07143, EC 1.1.1.287). Catalysed by D-arabinitol dehydrogenase (NADP+): IAR55_002411 (92179669).
D-Arabitol <=> D-Ribulose. D-Arabitol + NADP+ <=> D-Ribulose + NADPH + H+ (R07144, EC 1.1.1.287). Catalysed by D-arabinitol dehydrogenase (NADP+): IAR55_002411.
(R)-Lipoate <=> Lipoyl-AMP. ATP + (R)-Lipoate <=> Diphosphate + Lipoyl-AMP (R07770, EC 6.3.1.20). Catalysed by lipoate---protein ligase: IAR55_000486.
4-Fluoromuconolactone <=> 2-Maleylacetate. 4-Fluoromuconolactone + H2O <=> 2-Maleylacetate + Hydrofluoric acid (R08121, EC 3.1.1.45). Catalysed by carboxymethylenebutenolidase: IAR55_003028, IAR55_004397.
Phosphatidylinositol-3,4,5-trisphosphate <=> 1-Phosphatidyl-1D-myo-inositol 3,4-bisphosphate. Phosphatidylinositol-3,4,5-trisphosphate + H2O <=> 1-Phosphatidyl-1D-myo-inositol 3,4-bisphosphate + Orthophosphate (R09827, EC 3.1.3.36). Catalysed by inositol polyphosphate 5-phosphatase INPP5B/F: IAR55_006009; synaptojanin: IAR55_002432.
Leukotriene C4 <=> Leukotriene D4. Leukotriene C4 + H2O <=> Leukotriene D4 + L-Glutamate (R09875, EC 3.4.19.14). Catalysed by gamma-glutamyltranspeptidase / glutathione hydrolase / leukotriene-C4 hydrolase: IAR55_005842.
Linamarin <=> Acetone cyanohydrin. Linamarin + H2O <=> Acetone cyanohydrin + beta-D-Glucose (R10040, EC 3.2.1.21). Catalysed by beta-glucosidase: IAR55_000699, IAR55_006374; beta-glucosidase: IAR55_001126, IAR55_001805, IAR55_002531, IAR55_003428.
L-Rhamnose <=> L-Rhamnono-1,4-lactone. L-Rhamnose + NADP+ <=> L-Rhamnono-1,4-lactone + NADPH + H+ (R10788, EC 1.1.1.377, 1.1.1.378). Catalysed by L-rhamnose 1-dehydrogenase: IAR55_000057.
Very-long-chain (3R)-3-hydroxyacyl-CoA <=> Very-long-chain 3-oxoacyl-CoA. Very-long-chain (3R)-3-hydroxyacyl-CoA + NADP+ <=> Very-long-chain 3-oxoacyl-CoA + NADPH + H+ (R10826, EC 1.1.1.330). Catalysed by 17beta-estradiol 17-dehydrogenase / very-long-chain 3-oxoacyl-CoA reductase: IAR55_001964.
Very-long-chain (3R)-3-hydroxyacyl-CoA <=> Very-long-chain trans-2,3-dehydroacyl-CoA. Very-long-chain (3R)-3-hydroxyacyl-CoA <=> Very-long-chain trans-2,3-dehydroacyl-CoA + H2O (R10827, EC 4.2.1.134). Catalysed by very-long-chain (3R)-3-hydroxyacyl-CoA dehydratase: IAR55_004756 (92182014).
L-Allothreonine <=> L-2-Amino-3-oxobutanoic acid. L-Allothreonine + NADP+ <=> L-2-Amino-3-oxobutanoic acid + NADPH + H+ (R10851, EC 1.1.1.381). Catalysed by 3-hydroxy acid dehydrogenase / malonic semialdehyde reductase: IAR55_000518, IAR55_005557.
1-Phosphatidyl-1D-myo-inositol 3,5-bisphosphate <=> 1-Phosphatidyl-1D-myo-inositol 5-phosphate. 1-Phosphatidyl-1D-myo-inositol 3,5-bisphosphate + H2O <=> 1-Phosphatidyl-1D-myo-inositol 5-phosphate + Orthophosphate (R10928, EC 3.1.3.95). Catalysed by myotubularin-related protein 6/7/8: IAR55_006499 (92183757).
(S)-2-Aminobutanoate <=> 2-Oxobutanoate. (S)-2-Aminobutanoate + 2-Oxoglutarate <=> 2-Oxobutanoate + L-Glutamate (R10991, EC 2.6.1.42). Catalysed by branched-chain amino acid aminotransferase: IAR55_003107, IAR55_006688.
(S)-2-Aminobutanoate <=> gamma-L-Glutamyl-L-2-aminobutyrate. ATP + L-Glutamate + (S)-2-Aminobutanoate <=> ADP + Orthophosphate + gamma-L-Glutamyl-L-2-aminobutyrate (R10993, EC 6.3.2.2). Catalysed by glutamate---cysteine ligase catalytic subunit: IAR55_003114.
gamma-L-Glutamyl-L-2-aminobutyrate <=> Ophthalmate. ATP + gamma-L-Glutamyl-L-2-aminobutyrate + Glycine <=> ADP + Orthophosphate + Ophthalmate (R10994, EC 6.3.2.3). Catalysed by glutathione synthase: IAR55_004710.
L-Rhamnose <=> L-Rhamnono-1,4-lactone. L-Rhamnose + NAD+ <=> L-Rhamnono-1,4-lactone + NADH + H+ (R10995, EC 1.1.1.378). Catalysed by L-rhamnose 1-dehydrogenase: IAR55_000057.
(R)-Lipoate <=> Enzyme N6-(lipoyl)lysine. ATP + (R)-Lipoate + [Lipoyl-carrier protein]-L-lysine <=> Protein N6-(lipoyl)lysine + AMP + Diphosphate (R11143, EC 6.3.1.20). Catalysed by lipoate---protein ligase: IAR55_000486.
1-Phosphatidyl-1D-myo-inositol 3,5-bisphosphate <=> 1-Phosphatidyl-1D-myo-inositol 3-phosphate. 1-Phosphatidyl-1D-myo-inositol 3,5-bisphosphate + H2O <=> 1-Phosphatidyl-1D-myo-inositol 3-phosphate + Orthophosphate (R12124, EC 3.1.3.-). Catalysed by phosphatidylinositol 3,5-bisphosphate 5-phosphatase: IAR55_004858 (92182116).
(R)-Lipoate <=> Lipoylprotein. ATP + (R)-Lipoate + Glycine cleavage system H <=> Lipoylprotein + AMP + Diphosphate (R12433, EC 6.3.1.20). Catalysed by lipoate---protein ligase: IAR55_000486.
Dihydrolipoate <=> Dihydrolipoyl-AMP. ATP + Dihydrolipoate <=> Dihydrolipoyl-AMP + Diphosphate (R12434). Catalysed by lipoate---protein ligase: IAR55_000486.
C22972 <=> C22966 + Hexadecanoic acid. C22972 + H2O <=> C22966 + Hexadecanoic acid (R12687, EC 3.-.-.-). Catalysed by GPI inositol-deacylase: IAR55_007069.
C22966 <=> C22967. C22966 + H2O <=> C22967 + Unsaturated fatty acid (R13395, EC 3.1.1.-). Catalysed by post-GPI attachment to proteins factor 3: IAR55_000728.
Daidzin <=> Daidzein. Daidzin + H2O <=> Daidzein + beta-D-Glucose (R13051, EC 3.2.1.21). Catalysed by beta-glucosidase: IAR55_001126, IAR55_001805, IAR55_002531, IAR55_003428.

## Other genes on the map
IAR55_004881 (92182139): ubiquinol-cytochrome c reductase iron-sulfur subunit [K00411; EC 7.1.1.8]
IAR55_006798 (92184056): ubiquinol-cytochrome c reductase cytochrome c1 subunit [K00413]
IAR55_001802 (92179061): ubiquinol-cytochrome c reductase core subunit 2 [K00415]
IAR55_007064 (92184322): ubiquinol-cytochrome c reductase subunit 6 [K00416]
IAR55_004597 (92181855): ubiquinol-cytochrome c reductase subunit 8 [K00418]
IAR55_004017 (92181275): ubiquinol-cytochrome c reductase subunit 10 [K00420]
IAR55_004665 (92181923): stearoyl-CoA desaturase (Delta-9 desaturase) [K00507; EC 1.14.19.1]
IAR55_005321 (92182579): stearoyl-CoA desaturase (Delta-9 desaturase) [K00507; EC 1.14.19.1]
IAR55_003089 (92180347): H+-transporting ATPase [K01535; EC 7.1.2.1]
IAR55_003243 (92180501): H+-transporting ATPase [K01535; EC 7.1.2.1]
IAR55_004966 (92182224): F-type H+-transporting ATP synthase subunit e [K01549]
IAR55_002593 (92179851): F-type H+-transporting ATPase subunit b [K02127]
IAR55_006978 (92184236): F-type H+-transporting ATPase subunit alpha [K02132]
IAR55_006767 (92184025): F-type H+-transporting ATPase subunit beta [K02133; EC 7.1.2.2]
IAR55_000600 (92177860): F-type H+-transporting ATPase subunit delta [K02134]
IAR55_004754 (92182012): F-type H+-transporting ATPase subunit gamma [K02136]
IAR55_002811 (92180069): F-type H+-transporting ATPase subunit O [K02137]
IAR55_000173 (92177433): F-type H+-transporting ATPase subunit d [K02138]
IAR55_000845 (92178104): F-type H+-transporting ATPase subunit f [K02139]
IAR55_000828 (92178087): F-type H+-transporting ATPase subunit g [K02140]
IAR55_005885 (92183143): F-type H+-transporting ATPase subunit h [K02141]
IAR55_004465 (92181723): V-type H+-transporting ATPase subunit H [K02144]
IAR55_005024 (92182282): V-type H+-transporting ATPase subunit A [K02145; EC 7.1.2.2]
IAR55_006501 (92183759): V-type H+-transporting ATPase subunit d [K02146]
IAR55_004033 (92181291): V-type H+-transporting ATPase subunit B [K02147]
IAR55_002436 (92179694): V-type H+-transporting ATPase subunit C [K02148]
IAR55_003700 (92180958): V-type H+-transporting ATPase subunit D [K02149]
IAR55_002289 (92179548): V-type H+-transporting ATPase subunit E [K02150]
IAR55_007029 (92184287): V-type H+-transporting ATPase subunit F [K02151]
IAR55_006868 (92184126): V-type H+-transporting ATPase subunit G [K02152]
IAR55_001871 (92179130): V-type H+-transporting ATPase subunit e [K02153]
IAR55_002668 (92179926): V-type H+-transporting ATPase subunit a [K02154]
IAR55_001752 (92179011): V-type H+-transporting ATPase 16kDa proteolipid subunit [K02155]
IAR55_006038 (92183296): V-type H+-transporting ATPase 16kDa proteolipid subunit [K02155]
IAR55_000136 (92177396): cytochrome c oxidase assembly protein subunit 11 [K02258]
IAR55_002131 (92179390): cytochrome c oxidase assembly protein subunit 17 [K02260]
IAR55_006014 (92183272): cytochrome c oxidase subunit 4 [K02263]
IAR55_000285 (92177545): cytochrome c oxidase subunit 5a [K02264]
IAR55_001841 (92179100): cytochrome c oxidase subunit 5b [K02265]
IAR55_000882 (92178141): cytochrome c oxidase subunit 6a [K02266]
IAR55_006932 (92184190): cytochrome c oxidase subunit 6b [K02267]
IAR55_002988 (92180246): cytochrome c oxidase subunit 7c [K02272]
IAR55_001254 (92178513): glucosamine-6-phosphate deaminase [K02564; EC 3.5.99.6]
IAR55_002546 (92179804): MFS transporter, PAT family, solute carrier family 33 (acetyl-CoA transportor), member 1 [K03372; EC 2.3.1.-]
IAR55_005489 (92182747): V-type H+-transporting ATPase 21kDa proteolipid subunit [K03661]
IAR55_003367 (92180625): NADH:quinone reductase (non-electrogenic) [K03885; EC 1.6.5.9]
IAR55_004353 (92181611): NADH:quinone reductase (non-electrogenic) [K03885; EC 1.6.5.9]
IAR55_004633 (92181891): NADH dehydrogenase (ubiquinone) Fe-S protein 4 [K03937]
IAR55_001239 (92178498): NADH dehydrogenase (ubiquinone) Fe-S protein 6 [K03939]
IAR55_002058 (92179317): NADH dehydrogenase (ubiquinone) 1 alpha subcomplex subunit 2 [K03946]
IAR55_001520 (92178779): NADH dehydrogenase (ubiquinone) 1 alpha subcomplex subunit 4 [K03948]
IAR55_001318 (92178577): NADH dehydrogenase (ubiquinone) 1 alpha subcomplex subunit 5 [K03949]
IAR55_002275 (92179534): NADH dehydrogenase (ubiquinone) 1 alpha subcomplex subunit 6 [K03950]
IAR55_001777 (92179036): NADH dehydrogenase (ubiquinone) 1 alpha subcomplex subunit 8 [K03952]
IAR55_005878 (92183136): NADH dehydrogenase (ubiquinone) 1 alpha subcomplex subunit 9 [K03953]
IAR55_002979 (92180237): NADH dehydrogenase (ubiquinone) 1 alpha/beta subcomplex 1, acyl-carrier protein [K03955]
IAR55_003913 (92181171): NADH dehydrogenase (ubiquinone) 1 beta subcomplex subunit 3 [K03959]
IAR55_001711 (92178970): NADH dehydrogenase (ubiquinone) 1 beta subcomplex subunit 8 [K03964]
IAR55_004844 (92182102): NADH dehydrogenase (ubiquinone) 1 beta subcomplex subunit 9 [K03965]
IAR55_001940 (92179199): GPI-anchor transamidase subunit GAA1 [K05289]
IAR55_007058 (92184316): GPI-anchor transamidase subunit K [K05290]
IAR55_006888 (92184146): GPI-anchor transamidase subunit S [K05291]
IAR55_003293 (92180551): GPI-anchor transamidase subunit T [K05292]
IAR55_001773 (92179032): GPI-anchor transamidase subunit U [K05293]
IAR55_004456 (92181714): cytochrome c [K08738]
IAR55_002773 (92180031): omega-6 fatty acid desaturase / acyl-lipid omega-6 desaturase (Delta-12 desaturase) [K10256; EC 1.14.19.6, 1.14.19.22]
IAR55_003571 (92180829): NADH dehydrogenase (ubiquinone) 1 alpha subcomplex subunit 12 [K11352]
IAR55_005087 (92182345): NADH dehydrogenase (ubiquinone) 1 alpha subcomplex subunit 13 [K11353]
IAR55_003886 (92181144): 6-phosphofructo-2-kinase / fructose-2,6-biphosphatase 2 [K19029; EC 2.7.1.105, 3.1.3.46]
IAR55_004459 (92181717): 6-phosphofructo-2-kinase / fructose-2,6-biphosphatase 4 [K19030; EC 2.7.1.105, 3.1.3.46]
IAR55_006967 (92184225): membrane-bound O-acyltransferase GUP1_2 [K25162]

## Modules complete in this genome
Valine/isoleucine biosynthesis, pyruvate => valine / 2-oxobutanoate => isoleucine (M00019)
Shikimate pathway, phosphoenolpyruvate + erythrose-4P => chorismate (M00022)
Tryptophan biosynthesis, chorismate => tryptophan (M00023)
Tyrosine biosynthesis, chorismate => HPP => tyrosine (M00025)
GABA (gamma-Aminobutyrate) shunt (M00027)
C10-C20 isoprenoid biosynthesis, non-plant eukaryotes (M00367)
Histidine biosynthesis, PRPP => histidine (M00026)
Ornithine biosynthesis, glutamate => ornithine (M00028)
Lysine biosynthesis, AAA pathway, 2-oxoglutarate => 2-aminoadipate => lysine (M00030)
Ubiquinone biosynthesis, eukaryotes, 4-hydroxybenzoate + polyprenyl-PP => ubiquinone (M00128)
Adenine ribonucleotide biosynthesis, IMP => ADP,ATP (M00049)
Guanine ribonucleotide biosynthesis, IMP => GDP,GTP (M00050)
De novo pyrimidine biosynthesis, glutamine (+ PRPP) => UMP (M00051)
Pyrimidine ribonucleotide biosynthesis, UMP => UDP/UTP,CDP/CTP (M00052)
Polyamine biosynthesis, arginine => ornithine => putrescine (M00134)
Formaldehyde assimilation, xylulose monophosphate pathway (M00344)
Deoxyribonucleotide biosynthesis, ADP/GDP/CDP/UDP => dATP/dGTP/dCTP/dUTP (M00053)
Leucine degradation, leucine => acetoacetate + acetyl-CoA (M00036)
beta-Oxidation, acyl-CoA synthesis (M00086)
C1-unit interconversion, eukaryotes (M00141)
Cysteine biosynthesis, homocysteine + serine => cysteine (M00338)
Succinate dehydrogenase (ubiquinone) (M00148)
Citrate cycle, first carbon oxidation, oxaloacetate => 2-oxoglutarate (M00010)
Citrate cycle, second carbon oxidation, 2-oxoglutarate => oxaloacetate (M00011)
Glyoxylate cycle (M00012)
Glycolysis, core module involving three-carbon compounds (M00002)
Gluconeogenesis, oxaloacetate => fructose-6P (M00003)
Pentose phosphate pathway (Pentose phosphate cycle) (M00004)
PRPP biosynthesis, ribose-5P => PRPP (M00005)
Lysine biosynthesis, 2-oxoglutarate => 2-oxoadipate (M00433)
Pentose phosphate pathway, oxidative phase, glucose-6P => ribulose-5P (M00006)
Glycolysis (Embden-Meyerhof pathway), glucose => pyruvate (M00001)
Pentose phosphate pathway, non-oxidative phase, fructose-6P => ribose-5P (M00007)
Citrate cycle (TCA cycle, Krebs cycle) (M00009)
Ergocalciferol biosynthesis, FPP => ergosterol/ergocalciferol (M00102)
Proline biosynthesis, glutamate => proline (M00015)
Threonine biosynthesis, aspartate => homoserine => threonine (M00018)
Biotin biosynthesis, pimeloyl-ACP/CoA => biotin (M00123)
Lycopene biosynthesis, geranylgeranyl-PP => lycopene (M00097)
Acylglycerol degradation (M00098)
Sphingosine degradation (M00100)
Assimilatory sulfate reduction, sulfate => H2S (M00176)
UDP-Glc biosynthesis, Glc => UDP-Glc (M00549)
Glycine cleavage system (M00621)
Galactose degradation, Leloir pathway, galactose => alpha-D-glucose-1P (M00632)
UDP-Gal biosynthesis, Gal => UDP-Gal (M00554)
N-glycosylation by oligosaccharyltransferase (M00072)
Isoleucine biosynthesis, threonine => 2-oxobutanoate => isoleucine (M00570)
Leucine biosynthesis, 2-oxoisovalerate => 2-oxoisocaproate (M00432)
Fatty acid biosynthesis, initiation (M00082)
Fatty acid biosynthesis, elongation (M00083)
Pyruvate oxidation, pyruvate => acetyl-CoA (M00307)
beta-Oxidation (M00087)
Phosphatidylcholine (PC) biosynthesis, PE => PC (M00091)
Phosphatidylethanolamine (PE) biosynthesis, PA => PS => PE (M00093)
Ceramide biosynthesis (M00094)
Heme biosynthesis, animals and fungi, glycine => heme (M00868)
Arginine biosynthesis, ornithine => arginine (M00844)
Glycogen degradation, glycogen => glucose-6P (M00855)
Lipoic acid biosynthesis, eukaryotes, octanoyl-ACP => dihydrolipoyl-H (M00882)
UDP-GlcNAc biosynthesis, eukaryotes, Fru-6P => UDP-GlcNAc (M00892)
Pyrimidine deoxyribonucleotide biosynthesis, UDP => dTTP (M00938)
Proline degradation, proline => glutamate (M00970)
Proline metabolism (M00972)
Pyridoxal phosphate biosynthesis, R5P + glyceraldehyde-3P + glutamine => pyridoxal-P (M00916)
UDP-Galf biosynthesis, UDP-Glc => UDP-Galf (M01004)
GDP-Man biosynthesis, Man => GDP-Man (M01015)
GDP-Man biosynthesis, Fru-6P => GDP-Man (M01000)
